One subsystem of . (ModelSEED/MicrobiomeNotebooks), a genome-scale metabolic model of Alistipes indistinctus YIT 12060: 6 reactions and 5 genes.
The model file names no subsystems; reactions are grouped by the subsystem or pathway that their identifiers have in BiGG, VMH, KEGG or MetaCyc, so a group may be only a fragment of its pathway.

1. Biotin:CoA ligase (AMP-forming), EC 6.2.1.11, 6.3.4.10, 6.3.4.11
   ATP + BIOT → PPi + Biotinyl-5-AMP  (cytosol)
   Genes: KIHMBJ_08880

2. Biotinyl-5'-AMP:apo-[carboxylase] ligase (AMP-forming), EC 6.3.4.10, 6.3.4.11, 6.3.4.15
   Biotinyl-5-AMP + Apo-[carboxylase] ⇌ AMP + H+ + Holo-[carboxylase]  (cytosol)
   Genes: KIHMBJ_08880

3. 6-Carboxyhexanoyl-CoA:L-alanine C-carboxyhexanoyltransferase (decarboxylating), EC 2.3.1.47
   L-Alanine + H+ + Pimeloyl-CoA → CoA + CO2 + 8-Amino-7-oxononanoate  (cytosol)
   Genes: KIHMBJ_00070 or KIHMBJ_02905

4. S-Adenosyl-L-methionine:8-amino-7-oxononanoate aminotransferase, EC 2.6.1.62
   S-Adenosyl-L-methionine + 8-Amino-7-oxononanoate ⇌ 7-8-Diaminononanoate + S-Adenosyl-4-methylthio-2-oxobutanoate  (cytosol)
   Genes: KIHMBJ_09140

5. 7,8-Diaminononanoate:carbon-dioxide cyclo-ligase, EC 6.3.3.3
   ATP + CO2 + 7-8-Diaminononanoate → ADP + Phosphate + 3 H+ + Dethiobiotin  (cytosol)
   Genes: KIHMBJ_03435

6. RXN-11484, EC 2.3.1.47
   L-Alanine + H+ + 7-Hydroxy-7-oxoheptanoyl-[acyl-carrier protein] → CO2 + 8-Amino-7-oxononanoate + ACP  (cytosol)
   Genes: KIHMBJ_00070 or KIHMBJ_02905

Subsystem: Biotin metabolism